Organism: Saccharomyces cerevisiae S288C

## Reactions catalysed
CL(14:1(11Z)/15:0/15:0/24:0) + Water => (11Z)-Tetradecenoic acid + MLCL(0:0/15:0/15:0/24:0)
CL(14:1(11Z)/15:0/15:0/24:1(11Z)) + Water => (11Z)-Tetradecenoic acid + MLCL(0:0/15:0/15:0/24:1(11Z))
CL(14:1(11Z)/15:0/15:0/24:1(9Z)) + Water => (11Z)-Tetradecenoic acid + MLCL(0:0/15:0/15:0/24:1(9Z))
CL(14:1(11Z)/15:0/15:0/26:0) + Water => (11Z)-Tetradecenoic acid + MLCL(0:0/15:0/15:0/26:0)
CL(14:1(11Z)/15:0/15:0/26:1(11Z)) + Water => (11Z)-Tetradecenoic acid + MLCL(0:0/15:0/15:0/26:1(11Z))
CL(14:1(11Z)/15:0/15:0/26:1(9Z)) + Water => (11Z)-Tetradecenoic acid + MLCL(0:0/15:0/15:0/26:1(9Z))
CL(14:1(11Z)/15:0/15:0/28:0) + Water => (11Z)-Tetradecenoic acid + MLCL(0:0/15:0/15:0/28:0)
CL(14:1(11Z)/15:0/15:0/28:1(11Z)) + Water => (11Z)-Tetradecenoic acid + MLCL(0:0/15:0/15:0/28:1(11Z))
CL(14:1(11Z)/15:0/15:0/28:1(9Z)) + Water => (11Z)-Tetradecenoic acid + MLCL(0:0/15:0/15:0/28:1(9Z))
CL(14:1(11Z)/15:0/15:1(11Z)/16:0) + Water => (11Z)-Tetradecenoic acid + MLCL(0:0/15:0/15:1(11Z)/16:0)
CL(14:1(11Z)/15:0/15:1(11Z)/16:1(11Z)) + Water => (11Z)-Tetradecenoic acid + MLCL(0:0/15:0/15:1(11Z)/16:1(11Z))
CL(14:1(11Z)/15:0/15:1(11Z)/16:1(9Z)) + Water => (11Z)-Tetradecenoic acid + MLCL(0:0/15:0/15:1(11Z)/16:1(9Z))
CL(14:1(11Z)/15:0/15:1(11Z)/18:0) + Water => (11Z)-Tetradecenoic acid + MLCL(0:0/15:0/15:1(11Z)/18:0)
CL(14:1(11Z)/15:0/15:1(11Z)/18:1(11Z)) + Water => (11Z)-Tetradecenoic acid + MLCL(0:0/15:0/15:1(11Z)/18:1(11Z))
CL(14:1(11Z)/15:0/15:1(11Z)/18:1(9Z)) + Water => (11Z)-Tetradecenoic acid + MLCL(0:0/15:0/15:1(11Z)/18:1(9Z))
CL(14:1(11Z)/15:0/15:1(11Z)/20:0) + Water => (11Z)-Tetradecenoic acid + MLCL(0:0/15:0/15:1(11Z)/20:0)
CL(14:1(11Z)/15:0/15:1(11Z)/20:1(11Z)) + Water => (11Z)-Tetradecenoic acid + MLCL(0:0/15:0/15:1(11Z)/20:1(11Z))
CL(14:1(11Z)/15:0/15:1(11Z)/20:1(13Z)) + Water => (11Z)-Tetradecenoic acid + MLCL(0:0/15:0/15:1(11Z)/20:1(13Z))
CL(14:1(11Z)/15:0/15:1(11Z)/22:0) + Water => (11Z)-Tetradecenoic acid + MLCL(0:0/15:0/15:1(11Z)/22:0)
CL(14:1(11Z)/15:0/15:1(11Z)/22:1(11Z)) + Water => (11Z)-Tetradecenoic acid + MLCL(0:0/15:0/15:1(11Z)/22:1(11Z))
CL(14:1(11Z)/15:0/15:1(11Z)/22:1(9Z)) + Water => (11Z)-Tetradecenoic acid + MLCL(0:0/15:0/15:1(11Z)/22:1(9Z))
CL(14:1(11Z)/15:0/15:1(11Z)/24:0) + Water => (11Z)-Tetradecenoic acid + MLCL(0:0/15:0/15:1(11Z)/24:0)
CL(14:1(11Z)/15:0/15:1(11Z)/24:1(11Z)) + Water => (11Z)-Tetradecenoic acid + MLCL(0:0/15:0/15:1(11Z)/24:1(11Z))
CL(14:1(11Z)/15:0/15:1(11Z)/24:1(9Z)) + Water => (11Z)-Tetradecenoic acid + MLCL(0:0/15:0/15:1(11Z)/24:1(9Z))
CL(14:1(11Z)/15:0/15:1(11Z)/26:0) + Water => (11Z)-Tetradecenoic acid + MLCL(0:0/15:0/15:1(11Z)/26:0)
CL(14:1(11Z)/15:0/15:1(11Z)/26:1(11Z)) + Water => (11Z)-Tetradecenoic acid + MLCL(0:0/15:0/15:1(11Z)/26:1(11Z))
CL(14:1(11Z)/15:0/15:1(11Z)/26:1(9Z)) + Water => (11Z)-Tetradecenoic acid + MLCL(0:0/15:0/15:1(11Z)/26:1(9Z))
CL(14:1(11Z)/15:0/15:1(11Z)/28:0) + Water => (11Z)-Tetradecenoic acid + MLCL(0:0/15:0/15:1(11Z)/28:0)
CL(14:1(11Z)/15:0/15:1(11Z)/28:1(11Z)) + Water => (11Z)-Tetradecenoic acid + MLCL(0:0/15:0/15:1(11Z)/28:1(11Z))
CL(14:1(11Z)/15:0/15:1(11Z)/28:1(9Z)) + Water => (11Z)-Tetradecenoic acid + MLCL(0:0/15:0/15:1(11Z)/28:1(9Z))
CL(14:1(11Z)/15:0/15:1(9Z)/16:0) + Water => (11Z)-Tetradecenoic acid + MLCL(0:0/15:0/15:1(9Z)/16:0)
CL(14:1(11Z)/15:0/15:1(9Z)/16:1(11Z)) + Water => (11Z)-Tetradecenoic acid + MLCL(0:0/15:0/15:1(9Z)/16:1(11Z))
CL(14:1(11Z)/15:0/15:1(9Z)/16:1(9Z)) + Water => (11Z)-Tetradecenoic acid + MLCL(0:0/15:0/15:1(9Z)/16:1(9Z))
CL(14:1(11Z)/15:0/15:1(9Z)/18:0) + Water => (11Z)-Tetradecenoic acid + MLCL(0:0/15:0/15:1(9Z)/18:0)
CL(14:1(11Z)/15:0/15:1(9Z)/18:1(11Z)) + Water => (11Z)-Tetradecenoic acid + MLCL(0:0/15:0/15:1(9Z)/18:1(11Z))
CL(14:1(11Z)/15:0/15:1(9Z)/18:1(9Z)) + Water => (11Z)-Tetradecenoic acid + MLCL(0:0/15:0/15:1(9Z)/18:1(9Z))
CL(14:1(11Z)/15:0/15:1(9Z)/20:0) + Water => (11Z)-Tetradecenoic acid + MLCL(0:0/15:0/15:1(9Z)/20:0)
CL(14:1(11Z)/15:0/15:1(9Z)/20:1(11Z)) + Water => (11Z)-Tetradecenoic acid + MLCL(0:0/15:0/15:1(9Z)/20:1(11Z))
CL(14:1(11Z)/15:0/15:1(9Z)/20:1(13Z)) + Water => (11Z)-Tetradecenoic acid + MLCL(0:0/15:0/15:1(9Z)/20:1(13Z))
CL(14:1(11Z)/15:0/15:1(9Z)/22:0) + Water => (11Z)-Tetradecenoic acid + MLCL(0:0/15:0/15:1(9Z)/22:0)
CL(14:1(11Z)/15:0/15:1(9Z)/22:1(11Z)) + Water => (11Z)-Tetradecenoic acid + MLCL(0:0/15:0/15:1(9Z)/22:1(11Z))
CL(14:1(11Z)/15:0/15:1(9Z)/22:1(9Z)) + Water => (11Z)-Tetradecenoic acid + MLCL(0:0/15:0/15:1(9Z)/22:1(9Z))
CL(14:1(11Z)/15:0/15:1(9Z)/24:0) + Water => (11Z)-Tetradecenoic acid + MLCL(0:0/15:0/15:1(9Z)/24:0)
CL(14:1(11Z)/15:0/15:1(9Z)/24:1(11Z)) + Water => (11Z)-Tetradecenoic acid + MLCL(0:0/15:0/15:1(9Z)/24:1(11Z))
CL(14:1(11Z)/15:0/15:1(9Z)/24:1(9Z)) + Water => (11Z)-Tetradecenoic acid + MLCL(0:0/15:0/15:1(9Z)/24:1(9Z))
CL(14:1(11Z)/15:0/15:1(9Z)/26:0) + Water => (11Z)-Tetradecenoic acid + MLCL(0:0/15:0/15:1(9Z)/26:0)
CL(14:1(11Z)/15:0/15:1(9Z)/26:1(11Z)) + Water => (11Z)-Tetradecenoic acid + MLCL(0:0/15:0/15:1(9Z)/26:1(11Z))
CL(14:1(11Z)/15:0/15:1(9Z)/26:1(9Z)) + Water => (11Z)-Tetradecenoic acid + MLCL(0:0/15:0/15:1(9Z)/26:1(9Z))
CL(14:1(11Z)/15:0/15:1(9Z)/28:0) + Water => (11Z)-Tetradecenoic acid + MLCL(0:0/15:0/15:1(9Z)/28:0)
CL(14:1(11Z)/15:0/15:1(9Z)/28:1(11Z)) + Water => (11Z)-Tetradecenoic acid + MLCL(0:0/15:0/15:1(9Z)/28:1(11Z))
CL(14:1(11Z)/15:0/15:1(9Z)/28:1(9Z)) + Water => (11Z)-Tetradecenoic acid + MLCL(0:0/15:0/15:1(9Z)/28:1(9Z))
CL(14:1(11Z)/15:0/16:0/23:1(11Z)) + Water => (11Z)-Tetradecenoic acid + MLCL(0:0/15:0/16:0/23:1(11Z))
CL(14:1(11Z)/15:0/16:0/23:1(9Z)) + Water => (11Z)-Tetradecenoic acid + MLCL(0:0/15:0/16:0/23:1(9Z))
CL(14:1(11Z)/15:0/16:0/25:0) + Water => (11Z)-Tetradecenoic acid + MLCL(0:0/15:0/16:0/25:0)
CL(14:1(11Z)/15:0/16:0/25:1(11Z)) + Water => (11Z)-Tetradecenoic acid + MLCL(0:0/15:0/16:0/25:1(11Z))
CL(14:1(11Z)/15:0/16:0/25:1(9Z)) + Water => (11Z)-Tetradecenoic acid + MLCL(0:0/15:0/16:0/25:1(9Z))
CL(14:1(11Z)/15:0/16:0/27:0) + Water => (11Z)-Tetradecenoic acid + MLCL(0:0/15:0/16:0/27:0)
CL(14:1(11Z)/15:0/16:0/27:1(11Z)) + Water => (11Z)-Tetradecenoic acid + MLCL(0:0/15:0/16:0/27:1(11Z))
CL(14:1(11Z)/15:0/16:0/27:1(9Z)) + Water => (11Z)-Tetradecenoic acid + MLCL(0:0/15:0/16:0/27:1(9Z))
CL(14:1(11Z)/15:0/16:1(11Z)/23:1(11Z)) + Water => (11Z)-Tetradecenoic acid + MLCL(0:0/15:0/16:1(11Z)/23:1(11Z))
CL(14:1(11Z)/15:0/16:1(11Z)/23:1(9Z)) + Water => (11Z)-Tetradecenoic acid + MLCL(0:0/15:0/16:1(11Z)/23:1(9Z))
CL(14:1(11Z)/15:0/16:1(11Z)/25:0) + Water => (11Z)-Tetradecenoic acid + MLCL(0:0/15:0/16:1(11Z)/25:0)
CL(14:1(11Z)/15:0/16:1(11Z)/25:1(11Z)) + Water => (11Z)-Tetradecenoic acid + MLCL(0:0/15:0/16:1(11Z)/25:1(11Z))
CL(14:1(11Z)/15:0/16:1(11Z)/25:1(9Z)) + Water => (11Z)-Tetradecenoic acid + MLCL(0:0/15:0/16:1(11Z)/25:1(9Z))
CL(14:1(11Z)/15:0/16:1(11Z)/27:0) + Water => (11Z)-Tetradecenoic acid + MLCL(0:0/15:0/16:1(11Z)/27:0)
CL(14:1(11Z)/15:0/16:1(11Z)/27:1(11Z)) + Water => (11Z)-Tetradecenoic acid + MLCL(0:0/15:0/16:1(11Z)/27:1(11Z))
CL(14:1(11Z)/15:0/16:1(11Z)/27:1(9Z)) + Water => (11Z)-Tetradecenoic acid + MLCL(0:0/15:0/16:1(11Z)/27:1(9Z))
CL(14:1(11Z)/15:0/16:1(9Z)/23:1(11Z)) + Water => (11Z)-Tetradecenoic acid + MLCL(0:0/15:0/16:1(9Z)/23:1(11Z))
CL(14:1(11Z)/15:0/16:1(9Z)/23:1(9Z)) + Water => (11Z)-Tetradecenoic acid + MLCL(0:0/15:0/16:1(9Z)/23:1(9Z))
CL(14:1(11Z)/15:0/16:1(9Z)/25:0) + Water => (11Z)-Tetradecenoic acid + MLCL(0:0/15:0/16:1(9Z)/25:0)
CL(14:1(11Z)/15:0/16:1(9Z)/25:1(11Z)) + Water => (11Z)-Tetradecenoic acid + MLCL(0:0/15:0/16:1(9Z)/25:1(11Z))
CL(14:1(11Z)/15:0/16:1(9Z)/25:1(9Z)) + Water => (11Z)-Tetradecenoic acid + MLCL(0:0/15:0/16:1(9Z)/25:1(9Z))
CL(14:1(11Z)/15:0/16:1(9Z)/27:0) + Water => (11Z)-Tetradecenoic acid + MLCL(0:0/15:0/16:1(9Z)/27:0)
CL(14:1(11Z)/15:0/16:1(9Z)/27:1(11Z)) + Water => (11Z)-Tetradecenoic acid + MLCL(0:0/15:0/16:1(9Z)/27:1(11Z))
CL(14:1(11Z)/15:0/16:1(9Z)/27:1(9Z)) + Water => (11Z)-Tetradecenoic acid + MLCL(0:0/15:0/16:1(9Z)/27:1(9Z))
CL(14:1(11Z)/15:0/18:0/23:1(11Z)) + Water => (11Z)-Tetradecenoic acid + MLCL(0:0/15:0/18:0/23:1(11Z))
CL(14:1(11Z)/15:0/18:0/23:1(9Z)) + Water => (11Z)-Tetradecenoic acid + MLCL(0:0/15:0/18:0/23:1(9Z))
CL(14:1(11Z)/15:0/18:0/25:0) + Water => (11Z)-Tetradecenoic acid + MLCL(0:0/15:0/18:0/25:0)
CL(14:1(11Z)/15:0/18:0/25:1(11Z)) + Water => (11Z)-Tetradecenoic acid + MLCL(0:0/15:0/18:0/25:1(11Z))
CL(14:1(11Z)/15:0/18:0/25:1(9Z)) + Water => (11Z)-Tetradecenoic acid + MLCL(0:0/15:0/18:0/25:1(9Z))
CL(14:1(11Z)/15:0/18:1(11Z)/23:1(11Z)) + Water => (11Z)-Tetradecenoic acid + MLCL(0:0/15:0/18:1(11Z)/23:1(11Z))
CL(14:1(11Z)/15:0/18:1(11Z)/23:1(9Z)) + Water => (11Z)-Tetradecenoic acid + MLCL(0:0/15:0/18:1(11Z)/23:1(9Z))
CL(14:1(11Z)/15:0/18:1(11Z)/25:0) + Water => (11Z)-Tetradecenoic acid + MLCL(0:0/15:0/18:1(11Z)/25:0)
CL(14:1(11Z)/15:0/18:1(11Z)/25:1(11Z)) + Water => (11Z)-Tetradecenoic acid + MLCL(0:0/15:0/18:1(11Z)/25:1(11Z))
CL(14:1(11Z)/15:0/18:1(11Z)/25:1(9Z)) + Water => (11Z)-Tetradecenoic acid + MLCL(0:0/15:0/18:1(11Z)/25:1(9Z))
CL(14:1(11Z)/15:0/18:1(9Z)/23:1(11Z)) + Water => (11Z)-Tetradecenoic acid + MLCL(0:0/15:0/18:1(9Z)/23:1(11Z))
CL(14:1(11Z)/15:0/18:1(9Z)/23:1(9Z)) + Water => (11Z)-Tetradecenoic acid + MLCL(0:0/15:0/18:1(9Z)/23:1(9Z))
CL(14:1(11Z)/15:0/18:1(9Z)/25:0) + Water => (11Z)-Tetradecenoic acid + MLCL(0:0/15:0/18:1(9Z)/25:0)
CL(14:1(11Z)/15:0/18:1(9Z)/25:1(11Z)) + Water => (11Z)-Tetradecenoic acid + MLCL(0:0/15:0/18:1(9Z)/25:1(11Z))
CL(14:1(11Z)/15:0/18:1(9Z)/25:1(9Z)) + Water => (11Z)-Tetradecenoic acid + MLCL(0:0/15:0/18:1(9Z)/25:1(9Z))
CL(14:1(11Z)/15:0/20:0/23:1(11Z)) + Water => (11Z)-Tetradecenoic acid + MLCL(0:0/15:0/20:0/23:1(11Z))
CL(14:1(11Z)/15:0/20:0/23:1(9Z)) + Water => (11Z)-Tetradecenoic acid + MLCL(0:0/15:0/20:0/23:1(9Z))
CL(14:1(11Z)/15:0/20:1(11Z)/23:1(11Z)) + Water => (11Z)-Tetradecenoic acid + MLCL(0:0/15:0/20:1(11Z)/23:1(11Z))
CL(14:1(11Z)/15:0/20:1(11Z)/23:1(9Z)) + Water => (11Z)-Tetradecenoic acid + MLCL(0:0/15:0/20:1(11Z)/23:1(9Z))
CL(14:1(11Z)/15:0/20:1(13Z)/23:1(11Z)) + Water => (11Z)-Tetradecenoic acid + MLCL(0:0/15:0/20:1(13Z)/23:1(11Z))
CL(14:1(11Z)/15:0/20:1(13Z)/23:1(9Z)) + Water => (11Z)-Tetradecenoic acid + MLCL(0:0/15:0/20:1(13Z)/23:1(9Z))
CL(14:1(11Z)/15:1(11Z)/15:1(11Z)/16:0) + Water => (11Z)-Tetradecenoic acid + MLCL(0:0/15:1(11Z)/15:1(11Z)/16:0)
CL(14:1(11Z)/15:1(11Z)/15:1(11Z)/16:1(11Z)) + Water => (11Z)-Tetradecenoic acid + MLCL(0:0/15:1(11Z)/15:1(11Z)/16:1(11Z))
CL(14:1(11Z)/15:1(11Z)/15:1(11Z)/16:1(9Z)) + Water => (11Z)-Tetradecenoic acid + MLCL(0:0/15:1(11Z)/15:1(11Z)/16:1(9Z))
CL(14:1(11Z)/15:1(11Z)/15:1(11Z)/18:0) + Water => (11Z)-Tetradecenoic acid + MLCL(0:0/15:1(11Z)/15:1(11Z)/18:0)
CL(14:1(11Z)/15:1(11Z)/15:1(11Z)/18:1(11Z)) + Water => (11Z)-Tetradecenoic acid + MLCL(0:0/15:1(11Z)/15:1(11Z)/18:1(11Z))
CL(14:1(11Z)/15:1(11Z)/15:1(11Z)/18:1(9Z)) + Water => (11Z)-Tetradecenoic acid + MLCL(0:0/15:1(11Z)/15:1(11Z)/18:1(9Z))
CL(14:1(11Z)/15:1(11Z)/15:1(11Z)/20:0) + Water => (11Z)-Tetradecenoic acid + MLCL(0:0/15:1(11Z)/15:1(11Z)/20:0)
CL(14:1(11Z)/15:1(11Z)/15:1(11Z)/20:1(11Z)) + Water => (11Z)-Tetradecenoic acid + MLCL(0:0/15:1(11Z)/15:1(11Z)/20:1(11Z))
CL(14:1(11Z)/15:1(11Z)/15:1(11Z)/20:1(13Z)) + Water => (11Z)-Tetradecenoic acid + MLCL(0:0/15:1(11Z)/15:1(11Z)/20:1(13Z))
CL(14:1(11Z)/15:1(11Z)/15:1(11Z)/22:0) + Water => (11Z)-Tetradecenoic acid + MLCL(0:0/15:1(11Z)/15:1(11Z)/22:0)
CL(14:1(11Z)/15:1(11Z)/15:1(11Z)/22:1(11Z)) + Water => (11Z)-Tetradecenoic acid + MLCL(0:0/15:1(11Z)/15:1(11Z)/22:1(11Z))
CL(14:1(11Z)/15:1(11Z)/15:1(11Z)/22:1(9Z)) + Water => (11Z)-Tetradecenoic acid + MLCL(0:0/15:1(11Z)/15:1(11Z)/22:1(9Z))
CL(14:1(11Z)/15:1(11Z)/15:1(11Z)/24:0) + Water => (11Z)-Tetradecenoic acid + MLCL(0:0/15:1(11Z)/15:1(11Z)/24:0)
CL(14:1(11Z)/15:1(11Z)/15:1(11Z)/24:1(11Z)) + Water => (11Z)-Tetradecenoic acid + MLCL(0:0/15:1(11Z)/15:1(11Z)/24:1(11Z))
CL(14:1(11Z)/15:1(11Z)/15:1(11Z)/24:1(9Z)) + Water => (11Z)-Tetradecenoic acid + MLCL(0:0/15:1(11Z)/15:1(11Z)/24:1(9Z))
CL(14:1(11Z)/15:1(11Z)/15:1(11Z)/26:0) + Water => (11Z)-Tetradecenoic acid + MLCL(0:0/15:1(11Z)/15:1(11Z)/26:0)
CL(14:1(11Z)/15:1(11Z)/15:1(11Z)/26:1(11Z)) + Water => (11Z)-Tetradecenoic acid + MLCL(0:0/15:1(11Z)/15:1(11Z)/26:1(11Z))
CL(14:1(11Z)/15:1(11Z)/15:1(11Z)/26:1(9Z)) + Water => (11Z)-Tetradecenoic acid + MLCL(0:0/15:1(11Z)/15:1(11Z)/26:1(9Z))
CL(14:1(11Z)/15:1(11Z)/15:1(11Z)/28:0) + Water => (11Z)-Tetradecenoic acid + MLCL(0:0/15:1(11Z)/15:1(11Z)/28:0)
CL(14:1(11Z)/15:1(11Z)/15:1(11Z)/28:1(11Z)) + Water => (11Z)-Tetradecenoic acid + MLCL(0:0/15:1(11Z)/15:1(11Z)/28:1(11Z))
CL(14:1(11Z)/15:1(11Z)/15:1(11Z)/28:1(9Z)) + Water => (11Z)-Tetradecenoic acid + MLCL(0:0/15:1(11Z)/15:1(11Z)/28:1(9Z))
CL(14:1(11Z)/15:1(11Z)/15:1(9Z)/16:0) + Water => (11Z)-Tetradecenoic acid + MLCL(0:0/15:1(11Z)/15:1(9Z)/16:0)
CL(14:1(11Z)/15:1(11Z)/15:1(9Z)/16:1(11Z)) + Water => (11Z)-Tetradecenoic acid + MLCL(0:0/15:1(11Z)/15:1(9Z)/16:1(11Z))
CL(14:1(11Z)/15:1(11Z)/15:1(9Z)/16:1(9Z)) + Water => (11Z)-Tetradecenoic acid + MLCL(0:0/15:1(11Z)/15:1(9Z)/16:1(9Z))
CL(14:1(11Z)/15:1(11Z)/15:1(9Z)/18:0) + Water => (11Z)-Tetradecenoic acid + MLCL(0:0/15:1(11Z)/15:1(9Z)/18:0)
CL(14:1(11Z)/15:1(11Z)/15:1(9Z)/18:1(11Z)) + Water => (11Z)-Tetradecenoic acid + MLCL(0:0/15:1(11Z)/15:1(9Z)/18:1(11Z))
CL(14:1(11Z)/15:1(11Z)/15:1(9Z)/18:1(9Z)) + Water => (11Z)-Tetradecenoic acid + MLCL(0:0/15:1(11Z)/15:1(9Z)/18:1(9Z))
CL(14:1(11Z)/15:1(11Z)/15:1(9Z)/20:0) + Water => (11Z)-Tetradecenoic acid + MLCL(0:0/15:1(11Z)/15:1(9Z)/20:0)
CL(14:1(11Z)/15:1(11Z)/15:1(9Z)/20:1(11Z)) + Water => (11Z)-Tetradecenoic acid + MLCL(0:0/15:1(11Z)/15:1(9Z)/20:1(11Z))
CL(14:1(11Z)/15:1(11Z)/15:1(9Z)/20:1(13Z)) + Water => (11Z)-Tetradecenoic acid + MLCL(0:0/15:1(11Z)/15:1(9Z)/20:1(13Z))
CL(14:1(11Z)/15:1(11Z)/15:1(9Z)/22:0) + Water => (11Z)-Tetradecenoic acid + MLCL(0:0/15:1(11Z)/15:1(9Z)/22:0)
CL(14:1(11Z)/15:1(11Z)/15:1(9Z)/22:1(11Z)) + Water => (11Z)-Tetradecenoic acid + MLCL(0:0/15:1(11Z)/15:1(9Z)/22:1(11Z))
CL(14:1(11Z)/15:1(11Z)/15:1(9Z)/22:1(9Z)) + Water => (11Z)-Tetradecenoic acid + MLCL(0:0/15:1(11Z)/15:1(9Z)/22:1(9Z))
CL(14:1(11Z)/15:1(11Z)/15:1(9Z)/24:0) + Water => (11Z)-Tetradecenoic acid + MLCL(0:0/15:1(11Z)/15:1(9Z)/24:0)
CL(14:1(11Z)/15:1(11Z)/15:1(9Z)/24:1(11Z)) + Water => (11Z)-Tetradecenoic acid + MLCL(0:0/15:1(11Z)/15:1(9Z)/24:1(11Z))
CL(14:1(11Z)/15:1(11Z)/15:1(9Z)/24:1(9Z)) + Water => (11Z)-Tetradecenoic acid + MLCL(0:0/15:1(11Z)/15:1(9Z)/24:1(9Z))
CL(14:1(11Z)/15:1(11Z)/15:1(9Z)/26:0) + Water => (11Z)-Tetradecenoic acid + MLCL(0:0/15:1(11Z)/15:1(9Z)/26:0)
CL(14:1(11Z)/15:1(11Z)/15:1(9Z)/26:1(11Z)) + Water => (11Z)-Tetradecenoic acid + MLCL(0:0/15:1(11Z)/15:1(9Z)/26:1(11Z))
CL(14:1(11Z)/15:1(11Z)/15:1(9Z)/26:1(9Z)) + Water => (11Z)-Tetradecenoic acid + MLCL(0:0/15:1(11Z)/15:1(9Z)/26:1(9Z))
CL(14:1(11Z)/15:1(11Z)/15:1(9Z)/28:0) + Water => (11Z)-Tetradecenoic acid + MLCL(0:0/15:1(11Z)/15:1(9Z)/28:0)
CL(14:1(11Z)/15:1(11Z)/15:1(9Z)/28:1(11Z)) + Water => (11Z)-Tetradecenoic acid + MLCL(0:0/15:1(11Z)/15:1(9Z)/28:1(11Z))
CL(14:1(11Z)/15:1(11Z)/15:1(9Z)/28:1(9Z)) + Water => (11Z)-Tetradecenoic acid + MLCL(0:0/15:1(11Z)/15:1(9Z)/28:1(9Z))
CL(14:1(11Z)/15:1(11Z)/16:0/23:1(11Z)) + Water => (11Z)-Tetradecenoic acid + MLCL(0:0/15:1(11Z)/16:0/23:1(11Z))
CL(14:1(11Z)/15:1(11Z)/16:0/23:1(9Z)) + Water => (11Z)-Tetradecenoic acid + MLCL(0:0/15:1(11Z)/16:0/23:1(9Z))
CL(14:1(11Z)/15:1(11Z)/16:0/25:0) + Water => (11Z)-Tetradecenoic acid + MLCL(0:0/15:1(11Z)/16:0/25:0)
CL(14:1(11Z)/15:1(11Z)/16:0/25:1(11Z)) + Water => (11Z)-Tetradecenoic acid + MLCL(0:0/15:1(11Z)/16:0/25:1(11Z))
CL(14:1(11Z)/15:1(11Z)/16:0/25:1(9Z)) + Water => (11Z)-Tetradecenoic acid + MLCL(0:0/15:1(11Z)/16:0/25:1(9Z))
CL(14:1(11Z)/15:1(11Z)/16:0/27:0) + Water => (11Z)-Tetradecenoic acid + MLCL(0:0/15:1(11Z)/16:0/27:0)
CL(14:1(11Z)/15:1(11Z)/16:0/27:1(11Z)) + Water => (11Z)-Tetradecenoic acid + MLCL(0:0/15:1(11Z)/16:0/27:1(11Z))
CL(14:1(11Z)/15:1(11Z)/16:0/27:1(9Z)) + Water => (11Z)-Tetradecenoic acid + MLCL(0:0/15:1(11Z)/16:0/27:1(9Z))
CL(14:1(11Z)/15:1(11Z)/16:1(11Z)/23:1(11Z)) + Water => (11Z)-Tetradecenoic acid + MLCL(0:0/15:1(11Z)/16:1(11Z)/23:1(11Z))
CL(14:1(11Z)/15:1(11Z)/16:1(11Z)/23:1(9Z)) + Water => (11Z)-Tetradecenoic acid + MLCL(0:0/15:1(11Z)/16:1(11Z)/23:1(9Z))
CL(14:1(11Z)/15:1(11Z)/16:1(11Z)/25:0) + Water => (11Z)-Tetradecenoic acid + MLCL(0:0/15:1(11Z)/16:1(11Z)/25:0)
CL(14:1(11Z)/15:1(11Z)/16:1(11Z)/25:1(11Z)) + Water => (11Z)-Tetradecenoic acid + MLCL(0:0/15:1(11Z)/16:1(11Z)/25:1(11Z))
CL(14:1(11Z)/15:1(11Z)/16:1(11Z)/25:1(9Z)) + Water => (11Z)-Tetradecenoic acid + MLCL(0:0/15:1(11Z)/16:1(11Z)/25:1(9Z))
CL(14:1(11Z)/15:1(11Z)/16:1(11Z)/27:0) + Water => (11Z)-Tetradecenoic acid + MLCL(0:0/15:1(11Z)/16:1(11Z)/27:0)
CL(14:1(11Z)/15:1(11Z)/16:1(11Z)/27:1(11Z)) + Water => (11Z)-Tetradecenoic acid + MLCL(0:0/15:1(11Z)/16:1(11Z)/27:1(11Z))
CL(14:1(11Z)/15:1(11Z)/16:1(11Z)/27:1(9Z)) + Water => (11Z)-Tetradecenoic acid + MLCL(0:0/15:1(11Z)/16:1(11Z)/27:1(9Z))
CL(14:1(11Z)/15:1(11Z)/16:1(9Z)/23:1(11Z)) + Water => (11Z)-Tetradecenoic acid + MLCL(0:0/15:1(11Z)/16:1(9Z)/23:1(11Z))
CL(14:1(11Z)/15:1(11Z)/16:1(9Z)/23:1(9Z)) + Water => (11Z)-Tetradecenoic acid + MLCL(0:0/15:1(11Z)/16:1(9Z)/23:1(9Z))
CL(14:1(11Z)/15:1(11Z)/16:1(9Z)/25:0) + Water => (11Z)-Tetradecenoic acid + MLCL(0:0/15:1(11Z)/16:1(9Z)/25:0)
CL(14:1(11Z)/15:1(11Z)/16:1(9Z)/25:1(11Z)) + Water => (11Z)-Tetradecenoic acid + MLCL(0:0/15:1(11Z)/16:1(9Z)/25:1(11Z))
CL(14:1(11Z)/15:1(11Z)/16:1(9Z)/25:1(9Z)) + Water => (11Z)-Tetradecenoic acid + MLCL(0:0/15:1(11Z)/16:1(9Z)/25:1(9Z))
CL(14:1(11Z)/15:1(11Z)/16:1(9Z)/27:0) + Water => (11Z)-Tetradecenoic acid + MLCL(0:0/15:1(11Z)/16:1(9Z)/27:0)
CL(14:1(11Z)/15:1(11Z)/16:1(9Z)/27:1(11Z)) + Water => (11Z)-Tetradecenoic acid + MLCL(0:0/15:1(11Z)/16:1(9Z)/27:1(11Z))
CL(14:1(11Z)/15:1(11Z)/16:1(9Z)/27:1(9Z)) + Water => (11Z)-Tetradecenoic acid + MLCL(0:0/15:1(11Z)/16:1(9Z)/27:1(9Z))
CL(14:1(11Z)/15:1(11Z)/18:0/23:1(11Z)) + Water => (11Z)-Tetradecenoic acid + MLCL(0:0/15:1(11Z)/18:0/23:1(11Z))
CL(14:1(11Z)/15:1(11Z)/18:0/23:1(9Z)) + Water => (11Z)-Tetradecenoic acid + MLCL(0:0/15:1(11Z)/18:0/23:1(9Z))
CL(14:1(11Z)/15:1(11Z)/18:0/25:0) + Water => (11Z)-Tetradecenoic acid + MLCL(0:0/15:1(11Z)/18:0/25:0)
CL(14:1(11Z)/15:1(11Z)/18:0/25:1(11Z)) + Water => (11Z)-Tetradecenoic acid + MLCL(0:0/15:1(11Z)/18:0/25:1(11Z))
CL(14:1(11Z)/15:1(11Z)/18:0/25:1(9Z)) + Water => (11Z)-Tetradecenoic acid + MLCL(0:0/15:1(11Z)/18:0/25:1(9Z))
CL(14:1(11Z)/15:1(11Z)/18:1(11Z)/23:1(11Z)) + Water => (11Z)-Tetradecenoic acid + MLCL(0:0/15:1(11Z)/18:1(11Z)/23:1(11Z))
CL(14:1(11Z)/15:1(11Z)/18:1(11Z)/23:1(9Z)) + Water => (11Z)-Tetradecenoic acid + MLCL(0:0/15:1(11Z)/18:1(11Z)/23:1(9Z))
CL(14:1(11Z)/15:1(11Z)/18:1(11Z)/25:0) + Water => (11Z)-Tetradecenoic acid + MLCL(0:0/15:1(11Z)/18:1(11Z)/25:0)
CL(14:1(11Z)/15:1(11Z)/18:1(11Z)/25:1(11Z)) + Water => (11Z)-Tetradecenoic acid + MLCL(0:0/15:1(11Z)/18:1(11Z)/25:1(11Z))
CL(14:1(11Z)/15:1(11Z)/18:1(11Z)/25:1(9Z)) + Water => (11Z)-Tetradecenoic acid + MLCL(0:0/15:1(11Z)/18:1(11Z)/25:1(9Z))
CL(14:1(11Z)/15:1(11Z)/18:1(9Z)/23:1(11Z)) + Water => (11Z)-Tetradecenoic acid + MLCL(0:0/15:1(11Z)/18:1(9Z)/23:1(11Z))
CL(14:1(11Z)/15:1(11Z)/18:1(9Z)/23:1(9Z)) + Water => (11Z)-Tetradecenoic acid + MLCL(0:0/15:1(11Z)/18:1(9Z)/23:1(9Z))
CL(14:1(11Z)/15:1(11Z)/18:1(9Z)/25:0) + Water => (11Z)-Tetradecenoic acid + MLCL(0:0/15:1(11Z)/18:1(9Z)/25:0)
CL(14:1(11Z)/15:1(11Z)/18:1(9Z)/25:1(11Z)) + Water => (11Z)-Tetradecenoic acid + MLCL(0:0/15:1(11Z)/18:1(9Z)/25:1(11Z))
CL(14:1(11Z)/15:1(11Z)/18:1(9Z)/25:1(9Z)) + Water => (11Z)-Tetradecenoic acid + MLCL(0:0/15:1(11Z)/18:1(9Z)/25:1(9Z))
CL(14:1(11Z)/15:1(11Z)/20:0/23:1(11Z)) + Water => (11Z)-Tetradecenoic acid + MLCL(0:0/15:1(11Z)/20:0/23:1(11Z))
CL(14:1(11Z)/15:1(11Z)/20:0/23:1(9Z)) + Water => (11Z)-Tetradecenoic acid + MLCL(0:0/15:1(11Z)/20:0/23:1(9Z))
CL(14:1(11Z)/15:1(11Z)/20:1(11Z)/23:1(11Z)) + Water => (11Z)-Tetradecenoic acid + MLCL(0:0/15:1(11Z)/20:1(11Z)/23:1(11Z))
CL(14:1(11Z)/15:1(11Z)/20:1(11Z)/23:1(9Z)) + Water => (11Z)-Tetradecenoic acid + MLCL(0:0/15:1(11Z)/20:1(11Z)/23:1(9Z))
CL(14:1(11Z)/15:1(11Z)/20:1(13Z)/23:1(11Z)) + Water => (11Z)-Tetradecenoic acid + MLCL(0:0/15:1(11Z)/20:1(13Z)/23:1(11Z))
CL(14:1(11Z)/15:1(11Z)/20:1(13Z)/23:1(9Z)) + Water => (11Z)-Tetradecenoic acid + MLCL(0:0/15:1(11Z)/20:1(13Z)/23:1(9Z))
CL(14:1(11Z)/15:1(9Z)/15:1(11Z)/16:0) + Water => (11Z)-Tetradecenoic acid + MLCL(0:0/15:1(9Z)/15:1(11Z)/16:0)
CL(14:1(11Z)/15:1(9Z)/15:1(11Z)/16:1(11Z)) + Water => (11Z)-Tetradecenoic acid + MLCL(0:0/15:1(9Z)/15:1(11Z)/16:1(11Z))
CL(14:1(11Z)/15:1(9Z)/15:1(11Z)/16:1(9Z)) + Water => (11Z)-Tetradecenoic acid + MLCL(0:0/15:1(9Z)/15:1(11Z)/16:1(9Z))
CL(14:1(11Z)/15:1(9Z)/15:1(11Z)/18:0) + Water => (11Z)-Tetradecenoic acid + MLCL(0:0/15:1(9Z)/15:1(11Z)/18:0)
CL(14:1(11Z)/15:1(9Z)/15:1(11Z)/18:1(11Z)) + Water => (11Z)-Tetradecenoic acid + MLCL(0:0/15:1(9Z)/15:1(11Z)/18:1(11Z))
CL(14:1(11Z)/15:1(9Z)/15:1(11Z)/18:1(9Z)) + Water => (11Z)-Tetradecenoic acid + MLCL(0:0/15:1(9Z)/15:1(11Z)/18:1(9Z))
CL(14:1(11Z)/15:1(9Z)/15:1(11Z)/20:0) + Water => (11Z)-Tetradecenoic acid + MLCL(0:0/15:1(9Z)/15:1(11Z)/20:0)
CL(14:1(11Z)/15:1(9Z)/15:1(11Z)/20:1(11Z)) + Water => (11Z)-Tetradecenoic acid + MLCL(0:0/15:1(9Z)/15:1(11Z)/20:1(11Z))
CL(14:1(11Z)/15:1(9Z)/15:1(11Z)/20:1(13Z)) + Water => (11Z)-Tetradecenoic acid + MLCL(0:0/15:1(9Z)/15:1(11Z)/20:1(13Z))
CL(14:1(11Z)/15:1(9Z)/15:1(11Z)/22:0) + Water => (11Z)-Tetradecenoic acid + MLCL(0:0/15:1(9Z)/15:1(11Z)/22:0)
CL(14:1(11Z)/15:1(9Z)/15:1(11Z)/22:1(11Z)) + Water => (11Z)-Tetradecenoic acid + MLCL(0:0/15:1(9Z)/15:1(11Z)/22:1(11Z))
CL(14:1(11Z)/15:1(9Z)/15:1(11Z)/22:1(9Z)) + Water => (11Z)-Tetradecenoic acid + MLCL(0:0/15:1(9Z)/15:1(11Z)/22:1(9Z))
CL(14:1(11Z)/15:1(9Z)/15:1(11Z)/24:0) + Water => (11Z)-Tetradecenoic acid + MLCL(0:0/15:1(9Z)/15:1(11Z)/24:0)
CL(14:1(11Z)/15:1(9Z)/15:1(11Z)/24:1(11Z)) + Water => (11Z)-Tetradecenoic acid + MLCL(0:0/15:1(9Z)/15:1(11Z)/24:1(11Z))
CL(14:1(11Z)/15:1(9Z)/15:1(11Z)/24:1(9Z)) + Water => (11Z)-Tetradecenoic acid + MLCL(0:0/15:1(9Z)/15:1(11Z)/24:1(9Z))
CL(14:1(11Z)/15:1(9Z)/15:1(11Z)/26:0) + Water => (11Z)-Tetradecenoic acid + MLCL(0:0/15:1(9Z)/15:1(11Z)/26:0)
CL(14:1(11Z)/15:1(9Z)/15:1(11Z)/26:1(11Z)) + Water => (11Z)-Tetradecenoic acid + MLCL(0:0/15:1(9Z)/15:1(11Z)/26:1(11Z))
CL(14:1(11Z)/15:1(9Z)/15:1(11Z)/26:1(9Z)) + Water => (11Z)-Tetradecenoic acid + MLCL(0:0/15:1(9Z)/15:1(11Z)/26:1(9Z))
CL(14:1(11Z)/15:1(9Z)/15:1(11Z)/28:0) + Water => (11Z)-Tetradecenoic acid + MLCL(0:0/15:1(9Z)/15:1(11Z)/28:0)
CL(14:1(11Z)/15:1(9Z)/15:1(11Z)/28:1(11Z)) + Water => (11Z)-Tetradecenoic acid + MLCL(0:0/15:1(9Z)/15:1(11Z)/28:1(11Z))
CL(14:1(11Z)/15:1(9Z)/15:1(11Z)/28:1(9Z)) + Water => (11Z)-Tetradecenoic acid + MLCL(0:0/15:1(9Z)/15:1(11Z)/28:1(9Z))
CL(14:1(11Z)/15:1(9Z)/15:1(9Z)/16:0) + Water => (11Z)-Tetradecenoic acid + MLCL(0:0/15:1(9Z)/15:1(9Z)/16:0)
CL(14:1(11Z)/15:1(9Z)/15:1(9Z)/16:1(11Z)) + Water => (11Z)-Tetradecenoic acid + MLCL(0:0/15:1(9Z)/15:1(9Z)/16:1(11Z))
CL(14:1(11Z)/15:1(9Z)/15:1(9Z)/16:1(9Z)) + Water => (11Z)-Tetradecenoic acid + MLCL(0:0/15:1(9Z)/15:1(9Z)/16:1(9Z))
CL(14:1(11Z)/15:1(9Z)/15:1(9Z)/18:0) + Water => (11Z)-Tetradecenoic acid + MLCL(0:0/15:1(9Z)/15:1(9Z)/18:0)
CL(14:1(11Z)/15:1(9Z)/15:1(9Z)/18:1(11Z)) + Water => (11Z)-Tetradecenoic acid + MLCL(0:0/15:1(9Z)/15:1(9Z)/18:1(11Z))
CL(14:1(11Z)/15:1(9Z)/15:1(9Z)/18:1(9Z)) + Water => (11Z)-Tetradecenoic acid + MLCL(0:0/15:1(9Z)/15:1(9Z)/18:1(9Z))
CL(14:1(11Z)/15:1(9Z)/15:1(9Z)/20:0) + Water => (11Z)-Tetradecenoic acid + MLCL(0:0/15:1(9Z)/15:1(9Z)/20:0)
CL(14:1(11Z)/15:1(9Z)/15:1(9Z)/20:1(11Z)) + Water => (11Z)-Tetradecenoic acid + MLCL(0:0/15:1(9Z)/15:1(9Z)/20:1(11Z))
CL(14:1(11Z)/15:1(9Z)/15:1(9Z)/20:1(13Z)) + Water => (11Z)-Tetradecenoic acid + MLCL(0:0/15:1(9Z)/15:1(9Z)/20:1(13Z))
CL(14:1(11Z)/15:1(9Z)/15:1(9Z)/22:0) + Water => (11Z)-Tetradecenoic acid + MLCL(0:0/15:1(9Z)/15:1(9Z)/22:0)
CL(14:1(11Z)/15:1(9Z)/15:1(9Z)/22:1(11Z)) + Water => (11Z)-Tetradecenoic acid + MLCL(0:0/15:1(9Z)/15:1(9Z)/22:1(11Z))
CL(14:1(11Z)/15:1(9Z)/15:1(9Z)/22:1(9Z)) + Water => (11Z)-Tetradecenoic acid + MLCL(0:0/15:1(9Z)/15:1(9Z)/22:1(9Z))

Enzyme or complex: Cardiolipin-specific phospholipase (Cardiolipin-specific deacylase 1, mitochondrial, CLD1, UniProt P53264) (part 24 of 37)